AGORA2 Lactobacillus casei 21 1: Transport, extracellular (part 2 of 2)
Organism: Lactobacillus casei 21 1
168 reactions and 189 genes.
Reactions are grouped by the subsystem they have in other AGORA2 strains.

78. Glycine Reversible Transport via Proton Symport
   Glycine [extracellular] + H+ [extracellular] ⇌ Glycine [cytoplasm] + H+ [cytoplasm]
   Genes: 1051651.3.1060_7.peg

79. H2O Transport via Diffusion
   H2O [extracellular] ⇌ H2O [cytoplasm]

80. Heme transport via ABC system, EC 3.6.3.41
   ATP [cytoplasm] + H2O [cytoplasm] + Protoheme [extracellular] → ADP [cytoplasm] + H+ [cytoplasm] + Protoheme [cytoplasm] + phosphate [cytoplasm]

81. hexanesulfonate transport via ABC system
   ATP [cytoplasm] + H2O [cytoplasm] + hexanesulfonate [extracellular] → ADP [cytoplasm] + H+ [cytoplasm] + hexanesulfonate [cytoplasm] + phosphate [cytoplasm]
   Genes: unknown gene and LCA211_RS03565 and LCA211_RS03570

82. Mercury (Hg+2) ABC transporter
   ATP [cytoplasm] + H2O [cytoplasm] + Hg2+ [cytoplasm] → ADP [cytoplasm] + H+ [cytoplasm] + Hg2+ [extracellular] + phosphate [cytoplasm]
   Genes: LCA211_RS13590 or LCA211_RS03605 or LCA211_RS01635 or LCA211_RS13820

83. Transport of L-Histidine by Y+ Transporter
   L-histidine [cytoplasm] ⇌ L-histidine [extracellular]
   Genes: 1051651.3.644_16.peg

84. Hydroxymethylpyrimidine transport via ABC
   4-Amino-5-hydroxymethyl-2-methylpyrimidine [extracellular] + ATP [cytoplasm] + H2O [cytoplasm] → 4-Amino-5-hydroxymethyl-2-methylpyrimidine [cytoplasm] + ADP [cytoplasm] + H+ [cytoplasm] + phosphate [cytoplasm]
   Genes: 1051651.3.398_26.peg or 1051651.3.399_29.peg or 1051651.3.400_28.peg

85. L-isoleucine transport via ABC system
   ATP [cytoplasm] + H2O [cytoplasm] + L-isoleucine [extracellular] → ADP [cytoplasm] + H+ [cytoplasm] + L-isoleucine [cytoplasm] + phosphate [cytoplasm]
   Genes: 1051651.3.344_22.peg or 1051651.3.345_23.peg or 1051651.3.346_26.peg or 1051651.3.347_25.peg or 1051651.3.348_24.peg

86. L-isoleucine reversible transport via proton symport
   H+ [extracellular] + L-isoleucine [extracellular] ⇌ H+ [cytoplasm] + L-isoleucine [cytoplasm]
   Genes: LCA211_RS11750 or WP_003563527.1 or LCA211_RS12885

87. Transport of L-Isoleucine  via Sodium Symport
   L-isoleucine [extracellular] + Sodium [extracellular] → L-isoleucine [cytoplasm] + Sodium [cytoplasm]
   Genes: 1051651.3.327_27.peg or 1051651.3.602_27.peg

88. Transport of Inositol via Proton Symport, EC 2.6.1.42
   H+ [extracellular] + myo-inositol [extracellular] ⇌ H+ [cytoplasm] + myo-inositol [cytoplasm]
   Genes: LCA211_RS06695 or LCA211_RS12980

89. isethionate transport via ABC system
   ATP [cytoplasm] + H2O [cytoplasm] + Isethionic acid [extracellular] → ADP [cytoplasm] + H+ [cytoplasm] + Isethionic acid [cytoplasm] + phosphate [cytoplasm]
   Genes: LCA211_RS03565 and unknown gene and LCA211_RS03570

90. lactose transport via ABC system (import)
   ATP [cytoplasm] + H2O [cytoplasm] + Lactose [extracellular] → ADP [cytoplasm] + H+ [cytoplasm] + Lactose [cytoplasm] + phosphate [cytoplasm]

91. L-cysteate transport via ABC system
   L-cysteate(1-) [extracellular] + ATP [cytoplasm] + H2O [cytoplasm] → L-cysteate(1-) [cytoplasm] + ADP [cytoplasm] + H+ [cytoplasm] + phosphate [cytoplasm]
   Genes: LCA211_RS03570 and LCA211_RS03565 and unknown gene

92. L-leucine transport via ABC system
   ATP [cytoplasm] + H2O [cytoplasm] + L-leucine [extracellular] → ADP [cytoplasm] + H+ [cytoplasm] + L-leucine [cytoplasm] + phosphate [cytoplasm]
   Genes: 1051651.3.344_22.peg or 1051651.3.345_23.peg or 1051651.3.346_26.peg or 1051651.3.347_25.peg or 1051651.3.348_24.peg

93. L-leucine reversible transport via proton symport
   H+ [extracellular] + L-leucine [extracellular] ⇌ H+ [cytoplasm] + L-leucine [cytoplasm]
   Genes: LCA211_RS12885 or LCA211_RS11750 or WP_003563527.1

94. Transport of L-Leucine via Sodium Symport
   L-leucine [extracellular] + Sodium [extracellular] → L-leucine [cytoplasm] + Sodium [cytoplasm]
   Genes: 1051651.3.327_27.peg or 1051651.3.602_27.peg

95. L-lysine reversible transport via proton symport
   H+ [extracellular] + L-lysine [extracellular] ⇌ H+ [cytoplasm] + L-lysine [cytoplasm]
   Genes: 1051651.3.3023_25.peg

96. L-Lactate Reversible Transport via Proton Symport
   H+ [extracellular] + L-lactate [extracellular] ⇌ H+ [cytoplasm] + L-lactate [cytoplasm]

97. maltohexaose transport via ABC system
   ATP [cytoplasm] + H2O [cytoplasm] + Maltohexaose [extracellular] → ADP [cytoplasm] + H+ [cytoplasm] + Maltohexaose [cytoplasm] + phosphate [cytoplasm]
   Genes: LCA211_RS09940 or LCA211_RS09935 or LCA211_RS09890 or LCA211_RS09945

98. Maltotriose transport via ABC system, EC 3.6.3
   ATP [cytoplasm] + H2O [cytoplasm] + maltotriose [extracellular] → ADP [cytoplasm] + H+ [cytoplasm] + maltotriose [cytoplasm] + phosphate [cytoplasm]
   Genes: LCA211_RS09945 and LCA211_RS09940 and LCA211_RS09890 and LCA211_RS09935

99. maltose transport via ABC system, EC 3.6.3.19
   ATP [cytoplasm] + H2O [cytoplasm] + Maltose [extracellular] → ADP [cytoplasm] + H+ [cytoplasm] + Maltose [cytoplasm] + phosphate [cytoplasm]
   Genes: LCA211_RS09890 or LCA211_RS09955 or LCA211_RS0114730 or LCA211_RS13995 or LCA211_RS09890 or (LCA211_RS09940 and LCA211_RS09945 and LCA211_RS09935)

100. maltose transport via PEP:Pyr PTS
   Maltose [extracellular] + Phosphoenolpyruvate [cytoplasm] → Maltose 6-phosphate [cytoplasm] + Pyruvate [cytoplasm]
   Genes: unknown gene and (LCA211_RS06685 or LCA211_RS06690 or WP_003570559.1) and unknown genes

101. mannotriose transport via ABC transporter
   ATP [cytoplasm] + H2O [cytoplasm] + mannotriose (beta-1,4) [extracellular] → ADP [cytoplasm] + H+ [cytoplasm] + mannotriose (beta-1,4) [cytoplasm] + phosphate [cytoplasm]

102. D-mannose transport via PEP:Pyr PTS
   D-Mannose [extracellular] + Phosphoenolpyruvate [cytoplasm] → D-Mannose 6-phosphate [cytoplasm] + Pyruvate [cytoplasm]
   Genes: LCA211_RS10000 or LCA211_RS01500 or (unknown gene and (LCA211_RS01490 or LCA211_RS00260 or LCA211_RS01850) and LCA211_RS01495 and (LCA211_RS06685 or WP_003570559.1 or LCA211_RS06690) and (LCA211_RS01490 or LCA211_RS12090 or LCA211_RS00260))

103. Melibiose transport in via symport, reversible
   H+ [extracellular] + Melibiose [extracellular] ⇌ H+ [cytoplasm] + Melibiose [cytoplasm]
   Genes: LCA211_RS06340

104. L-methionyl-L-alanine transport via ABC system
   ATP [cytoplasm] + H2O [cytoplasm] + L-methionyl-L-alanine [extracellular] → ADP [cytoplasm] + H+ [cytoplasm] + L-methionyl-L-alanine [cytoplasm] + phosphate [cytoplasm]
   Genes: LCA211_RS05225 or LCA211_RS07380 or LCA211_RS06035 or LCA211_RS05215 or LCA211_RS07390 or LCA211_RS06020 or LCA211_RS07375 or LCA211_RS06030 or LCA211_RS05220 or LCA211_RS07395 or LCA211_RS01645 or LCA211_RS08940 or LCA211_RS05205 or LCA211_RS13285

105. D-methionine transport via ABC system
   ATP [cytoplasm] + H2O [cytoplasm] + D-Methionine [extracellular] → ADP [cytoplasm] + H+ [cytoplasm] + D-Methionine [cytoplasm] + phosphate [cytoplasm]
   Genes: LCA211_RS09065 and (LCA211_RS12065 or LCA211_RS09075 or LCA211_RS09080) and unknown gene

106. L-methionine S-oxide transport via ABC system
   ATP [cytoplasm] + H2O [cytoplasm] + L-Methionine Sulfoxide [extracellular] → ADP [cytoplasm] + H+ [cytoplasm] + L-Methionine Sulfoxide [cytoplasm] + phosphate [cytoplasm]
   Genes: (LCA211_RS09080 or LCA211_RS09075 or LCA211_RS12065) and LCA211_RS09065 and unknown gene

107. L-methionine R-oxide transport via ABC system
   ATP [cytoplasm] + H2O [cytoplasm] + L-methionine-R-sulfoxide [extracellular] → ADP [cytoplasm] + H+ [cytoplasm] + L-methionine-R-sulfoxide [cytoplasm] + phosphate [cytoplasm]
   Genes: (LCA211_RS09075 or LCA211_RS09080 or LCA211_RS12065) and LCA211_RS09065 and unknown gene

108. L-methionine transport via ABC system
   ATP [cytoplasm] + H2O [cytoplasm] + L-methionine [extracellular] → ADP [cytoplasm] + H+ [cytoplasm] + L-methionine [cytoplasm] + phosphate [cytoplasm]
   Genes: 1051651.3.1216_25.peg or 1051651.3.1217_25.peg or 1051651.3.1218_23.peg or 1051651.3.1219_24.peg or 1051651.3.469_26.peg or 1051651.3.470_27.peg or 1051651.3.471_28.peg or 1051651.3.525_25.peg or 1051651.3.717_23.peg

109. Menaquinone secretion (menaquinone 7)
   Menaquinone 7 [extracellular] → Menaquinone 7 [cytoplasm]

110. mannitol transport via PEP:Pyr PTS
   D-Mannitol [extracellular] + Phosphoenolpyruvate [cytoplasm] → D-Mannitol 1-phosphate [cytoplasm] + Pyruvate [cytoplasm]
   Genes: unknown gene and (LCA211_RS01155 or LCA211_RS12205) and LCA211_RS0115530 and (LCA211_RS01155 or LCA211_RS12205) and (LCA211_RS06690 or WP_003570559.1 or LCA211_RS06685)

111. manganese transport via ABC system, EC 3.6.3.35
   ATP [cytoplasm] + H2O [cytoplasm] + Mn2+ [extracellular] → ADP [cytoplasm] + H+ [cytoplasm] + Mn2+ [cytoplasm] + phosphate [cytoplasm]
   Genes: LCA211_RS03685 and LCA211_RS03690 and unknown gene and LCA211_RS03680

112. manganese transport in via proton symport
   H+ [extracellular] + Mn2+ [extracellular] → H+ [cytoplasm] + Mn2+ [cytoplasm]
   Genes: LCA211_RS03735 or LCA211_RS05855 or LCA211_RS13945

113. MOPS transport via ABC system
   ATP [cytoplasm] + H2O [cytoplasm] + 3-(n-Morpholino)Propanesulfonic Acid [extracellular] → ADP [cytoplasm] + H+ [cytoplasm] + 3-(n-Morpholino)Propanesulfonic Acid [cytoplasm] + phosphate [cytoplasm]
   Genes: LCA211_RS03565 and unknown gene and LCA211_RS03570

114. methanesulfonate transport via ABC system (periplasm)
   ATP [cytoplasm] + H2O [cytoplasm] + methanesulfonate [extracellular] → ADP [cytoplasm] + H+ [cytoplasm] + methanesulfonate [cytoplasm] + phosphate [cytoplasm]
   Genes: LCA211_RS03570 and LCA211_RS03565 and unknown gene

115. Transport of Thf, Extracellular
   5-Methyltetrahydrofolate [cytoplasm] → 5-Methyltetrahydrofolate [extracellular]

116. Nicotinic acid transport by proton symport reversible
   H+ [cytoplasm] + Nicotinate [cytoplasm] ⇌ H+ [extracellular] + Nicotinate [extracellular]

117. Sodium Proton Antiporter (H:Na Is 1:1)
   H+ [extracellular] + Sodium [cytoplasm] ⇌ H+ [cytoplasm] + Sodium [extracellular]
   Genes: WP_003569283.1 or WP_003569689.1 or WP_003569280.1 or LCA211_RS11580 or (unknown gene and (LCA211_RS11580 or WP_003569689.1 or WP_003569280.1 or WP_003569283.1))

118. Nicotinamide transport by proton symport reversible
   H+ [cytoplasm] + Nicotinamide [cytoplasm] ⇌ H+ [extracellular] + Nicotinamide [extracellular]

119. Transport of Ammonium ion, EC 3.2.1.18
   Ammonium [extracellular] ⇌ Ammonium [cytoplasm]

120. O2 transport in via diffusion
   O2 [extracellular] → O2 [cytoplasm]

121. Octadecanoate transport via proton symport
   H+ [extracellular] + octadecanoate (n-C18:0) [extracellular] → H+ [cytoplasm] + octadecanoate (n-C18:0) [cytoplasm]

122. Orotate Transporter
   H+ [extracellular] + Orotate [extracellular] → H+ [cytoplasm] + Orotate [cytoplasm]

123. Lead (Pb+2) ABC transporter
   ATP [cytoplasm] + H2O [cytoplasm] + Lead [cytoplasm] → ADP [cytoplasm] + H+ [cytoplasm] + Lead [extracellular] + phosphate [cytoplasm]
   Genes: LCA211_RS13590 or LCA211_RS03605 or LCA211_RS01635 or LCA211_RS13820

124. L-phenylalanine reversible transport via proton symport
   H+ [extracellular] + L-phenylalanine [extracellular] ⇌ H+ [cytoplasm] + L-phenylalanine [cytoplasm]

125. phosphate transport via ABC system, EC 3.6.3.27
   ATP [cytoplasm] + H2O [cytoplasm] + phosphate [extracellular] → ADP [cytoplasm] + H+ [cytoplasm] + 2 phosphate [cytoplasm]
   Genes: LCA211_RS10215 and (LCA211_RS08635 or LCA211_RS10225) and (LCA211_RS10205 or LCA211_RS10210) and LCA211_RS10220

126. Pantothenate transport via ECF transporter
   ATP [cytoplasm] + H2O [cytoplasm] + (R)-Pantothenate [extracellular] → ADP [cytoplasm] + H+ [cytoplasm] + phosphate [cytoplasm] + (R)-Pantothenate [cytoplasm]
   Genes: 1051651.3.1815.peg

127. L-proline transport via ABC system
   ATP [cytoplasm] + H2O [cytoplasm] + L-proline [extracellular] → ADP [cytoplasm] + H+ [cytoplasm] + phosphate [cytoplasm] + L-proline [cytoplasm]
   Genes: LCA211_RS02820 or LCA211_RS12470 or LCA211_RS12475 or LCA211_RS02815

128. Putrescine-ABC transport, EC 3.6.3.31
   ATP [cytoplasm] + H2O [cytoplasm] + Putrescine [extracellular] → ADP [cytoplasm] + H+ [cytoplasm] + phosphate [cytoplasm] + Putrescine [cytoplasm]
   Genes: unknown gene and LCA211_RS09830 and unknown gene and LCA211_RS09825 and LCA211_RS09820 and LCA211_RS09815 and unknown gene

129. Pyridoxamine transport via ECF transporter
   ATP [cytoplasm] + H2O [cytoplasm] + Pyridoxamine [extracellular] → ADP [cytoplasm] + H+ [cytoplasm] + phosphate [cytoplasm] + Pyridoxamine [cytoplasm]

130. Pyridoxine transport via ECF transporter
   ATP [cytoplasm] + H2O [cytoplasm] + Pyridoxine [extracellular] → ADP [cytoplasm] + H+ [cytoplasm] + phosphate [cytoplasm] + Pyridoxine [cytoplasm]
   Genes: 1051651.3.619_17.peg

131. Pyridoxal transport via ECF transporter
   ATP [cytoplasm] + H2O [cytoplasm] + Pyridoxal [extracellular] → ADP [cytoplasm] + H+ [cytoplasm] + phosphate [cytoplasm] + Pyridoxal [cytoplasm]

132. Ubiquinone-8 uptake via ABC transporter
   ATP [cytoplasm] + H2O [cytoplasm] + Ubiquinone-8 [extracellular] → ADP [cytoplasm] + H+ [cytoplasm] + phosphate [cytoplasm] + Ubiquinone-8 [cytoplasm]

133. riboflavin transport in via proton symport reversible
   H+ [extracellular] + Riboflavin [extracellular] ⇌ H+ [cytoplasm] + Riboflavin [cytoplasm]

134. Riboflavin Transport (ATP Dependent)
   ATP [cytoplasm] + H2O [cytoplasm] + Riboflavin [extracellular] → ADP [cytoplasm] + H+ [cytoplasm] + phosphate [cytoplasm] + Riboflavin [cytoplasm]
   Genes: 1051651.3.1418.peg

135. salicin transport via PEP:Pyr PTS
   Phosphoenolpyruvate [cytoplasm] + Salicin [extracellular] → Pyruvate [cytoplasm] + Salicin 6-phosphate [cytoplasm]
   Genes: (LCA211_RS06690 or WP_003570559.1 or LCA211_RS06685) and (LCA211_RS09410 or LCA211_RS04705) and unknown gene and (LCA211_RS09410 or LCA211_RS04705) and (LCA211_RS04705 or LCA211_RS09410)

136. D sorbitol transport via PEPPyr PTS
   Phosphoenolpyruvate [cytoplasm] + D-glucitol [extracellular] → Pyruvate [cytoplasm] + D-Sorbitol 6-phosphate [cytoplasm]
   Genes: LCA211_RS02000 and unknown gene and LCA211_RS02010 and LCA211_RS02005 and (LCA211_RS06690 or WP_003570559.1 or LCA211_RS06685)

137. L-serine reversible transport via proton symport
   H+ [extracellular] + L-serine [extracellular] ⇌ H+ [cytoplasm] + L-serine [cytoplasm]
   Genes: LCA211_RS09710

138. sulfate transport in via proton symport
   H+ [extracellular] + sulfate [extracellular] ⇌ H+ [cytoplasm] + sulfate [cytoplasm]

139. spermidine transport via ABC system, EC 3.6.3.31
   ATP [cytoplasm] + H2O [cytoplasm] + Spermidine [extracellular] → ADP [cytoplasm] + H+ [cytoplasm] + phosphate [cytoplasm] + Spermidine [cytoplasm]
   Genes: unknown gene and LCA211_RS09820 and LCA211_RS09815 and LCA211_RS09830 and unknown gene and LCA211_RS09825 and unknown gene

140. stachyose transport via ABC system (import)
   ATP [cytoplasm] + H2O [cytoplasm] + Stachyose [extracellular] → ADP [cytoplasm] + H+ [cytoplasm] + phosphate [cytoplasm] + Stachyose [cytoplasm]

141. succinate transport via proton symport
   H+ [extracellular] + Succinate [extracellular] ⇌ H+ [cytoplasm] + Succinate [cytoplasm]

142. sucrose transport via PEP:Pyr PTS, EC 2.7.1.69
   Phosphoenolpyruvate [cytoplasm] + Sucrose [extracellular] → Pyruvate [cytoplasm] + Sucrose 6-phosphate [cytoplasm]
   Genes: (LCA211_RS05055 or LCA211_RS05060) and (LCA211_RS06690 or WP_003570559.1 or LCA211_RS06685) and (LCA211_RS05055 or LCA211_RS05060) and unknown gene

143. sulfoacetate transport via ABC system
   ATP [cytoplasm] + H2O [cytoplasm] + sulfoacetate [extracellular] → ADP [cytoplasm] + H+ [cytoplasm] + phosphate [cytoplasm] + sulfoacetate [cytoplasm]
   Genes: LCA211_RS03570 and unknown gene and LCA211_RS03565

144. D-Tagatose transport via ABC system
   ATP [cytoplasm] + H2O [cytoplasm] + D-tagatose [extracellular] → ADP [cytoplasm] + H+ [cytoplasm] + phosphate [cytoplasm] + D-tagatose [cytoplasm]

145. taurine transport via ABC system, EC 3.6.3.36
   ATP [cytoplasm] + H2O [cytoplasm] + Taurine [extracellular] → ADP [cytoplasm] + H+ [cytoplasm] + phosphate [cytoplasm] + Taurine [cytoplasm]
   Genes: (unknown gene and LCA211_RS03565 and LCA211_RS03570) or LCA211_RS13425 or LCA211_RS13420

146. Tetrahydrofolate secretion
   5,6,7,8-Tetrahydrofolate [cytoplasm] → 5,6,7,8-Tetrahydrofolate [extracellular]

147. thiamine transport via ABC system
   ATP [cytoplasm] + H2O [cytoplasm] + Thiamin [extracellular] → ADP [cytoplasm] + H+ [cytoplasm] + phosphate [cytoplasm] + Thiamin [cytoplasm]
   Genes: 1051651.3.1779.peg

148. Thiamine Transport in via Proton Antiport
   H+ [cytoplasm] + Thiamin [extracellular] ⇌ H+ [extracellular] + Thiamin [cytoplasm]
   Genes: WP_003572488.1 or LCA211_RS00325

149. L-threonine reversible transport via proton symport
   H+ [extracellular] + L-threonine [extracellular] ⇌ H+ [cytoplasm] + L-threonine [cytoplasm]

150. trehalose transport via PEP:Pyr PTS, EC 2.7.1.69
   Phosphoenolpyruvate [cytoplasm] + Trehalose [extracellular] → Pyruvate [cytoplasm] + alpha,alpha-Trehalose 6-phosphate [cytoplasm]
   Genes: LCA211_RS11645 and LCA211_RS11645 and (WP_003570559.1 or LCA211_RS06690 or LCA211_RS06685) and unknown gene

151. L-tryptophan reversible transport via proton symport
   H+ [extracellular] + L-tryptophan [extracellular] ⇌ H+ [cytoplasm] + L-tryptophan [cytoplasm]

152. L-tyrosine reversible transport via proton symport
   H+ [extracellular] + L-tyrosine [extracellular] ⇌ H+ [cytoplasm] + L-tyrosine [cytoplasm]

153. uracil transport in via proton symport
   H+ [extracellular] + uracil [extracellular] → H+ [cytoplasm] + uracil [cytoplasm]
   Genes: LCA211_RS00325 or WP_003572488.1 or LCA211_RS05370

154. Urea Transport via Facilitate Diffusion
   Urea [extracellular] ⇌ Urea [cytoplasm]

155. L-valine transport via ABC system
   ATP [cytoplasm] + H2O [cytoplasm] + L-valine [extracellular] → ADP [cytoplasm] + H+ [cytoplasm] + phosphate [cytoplasm] + L-valine [cytoplasm]
   Genes: 1051651.3.344_22.peg or 1051651.3.345_23.peg or 1051651.3.346_26.peg or 1051651.3.347_25.peg or 1051651.3.348_24.peg

156. L-valine reversible transport via proton symport
   H+ [extracellular] + L-valine [extracellular] ⇌ H+ [cytoplasm] + L-valine [cytoplasm]
   Genes: LCA211_RS12885 or LCA211_RS11750 or WP_003563527.1

157. L-Valine Transport in via Sodium Symport
   Sodium [extracellular] + L-valine [extracellular] → Sodium [cytoplasm] + L-valine [cytoplasm]
   Genes: 1051651.3.327_27.peg or 1051651.3.602_27.peg

158. xanthine transport in via proton symport
   H+ [extracellular] + Xanthine [extracellular] → H+ [cytoplasm] + Xanthine [cytoplasm]
   Genes: 1051651.3.1149.peg

159. Major Facilitator(MFS) TCDB:2.A.1.14.6
   Chloride [extracellular] ⇌ Chloride [cytoplasm]

160. Copper transport via ABC system, EC 3.6.3.4
   ATP [cytoplasm] + Cu2+ [extracellular] + H2O [cytoplasm] → ADP [cytoplasm] + Cu2+ [cytoplasm] + H+ [cytoplasm] + phosphate [cytoplasm]
   Genes: LCA211_RS13820 or LCA211_RS03605 or LCA211_RS13590 or LCA211_RS01635

161. Copper export via ATPase, EC 3.6.3, 3.6.3.4
   ATP [cytoplasm] + Cu2+ [cytoplasm] + H2O [cytoplasm] → ADP [cytoplasm] + Cu2+ [extracellular] + H+ [cytoplasm] + phosphate [cytoplasm]
   Genes: LCA211_RS01635 or LCA211_RS13590 or LCA211_RS03605 or LCA211_RS13820

162. Folate Transport by ABCa11
   ATP [cytoplasm] + Folate [cytoplasm] + H2O [cytoplasm] → ADP [cytoplasm] + Folate [extracellular] + H+ [cytoplasm] + phosphate [cytoplasm]
   Genes: 1051651.3.2331_25.peg

163. Folate transport via ECF transporter
   ATP [cytoplasm] + Folate [extracellular] + H2O [cytoplasm] → ADP [cytoplasm] + Folate [cytoplasm] + H+ [cytoplasm] + phosphate [cytoplasm]

164. Folate secretion
   Folate [cytoplasm] → Folate [extracellular]

165. magnesium transport via ABC system, EC 3.6.3.2
   ATP [cytoplasm] + H2O [cytoplasm] + magnesium [extracellular] → ADP [cytoplasm] + H+ [cytoplasm] + magnesium [cytoplasm] + phosphate [cytoplasm]

166. magnesium transport in/out via permease (no H+)
   magnesium [cytoplasm] ⇌ magnesium [extracellular]
   Genes: WP_003564155.1 or LCA211_RS13955 or LCA211_RS11140 or LCA211_RS10350

167. D-ribose transport out via ABC system
   ATP [cytoplasm] + H2O [cytoplasm] + D-ribose [cytoplasm] → ADP [cytoplasm] + H+ [cytoplasm] + phosphate [cytoplasm] + D-ribose [extracellular]
   Genes: LCA211_RS12510 and LCA211_RS12505 and LCA211_RS12500 and LCA211_RS12495

168. D-ribose transport via ABC system, EC 3.6.3.17
   ATP [cytoplasm] + H2O [cytoplasm] + D-ribose [extracellular] → ADP [cytoplasm] + H+ [cytoplasm] + phosphate [cytoplasm] + D-ribose [cytoplasm]
   Genes: LCA211_RS12510 and LCA211_RS12505 and LCA211_RS12500 and LCA211_RS12495